One subsystem of Shigella dysenteriae Sd197 (cnapy-org/metabolic-pathway-maps), a genome-scale metabolic model of Shigella dysenteriae Sd197: 13 reactions and 16 genes.

- 2-Demethylmenaquinol 8 + Fumarate → 2-Demethylmenaquinone 8 + Succinate in the cytosol. Fumarate reductase (EC 1.3.99.1), encoded by frdB and frdD and frdC and frdA.
- ATP + Coenzyme A + Succinate ⇌ ADP + Phosphate + Succinyl-CoA in the cytosol. Succinyl-CoA synthetase (ADP-forming) (EC 6.2.1.5), encoded by sucC and sucD.
- Fumarate + H2O ⇌ L-Malate in the cytosol. Fumarase (EC 4.2.1.2), encoded by fumA or fumC.
- L-Malate + Nicotinamide adenine dinucleotide ⇌ H+ + Nicotinamide adenine dinucleotide - reduced + Oxaloacetate in the cytosol. Malate dehydrogenase (EC 1.1.1.299, 1.1.1.37), encoded by mdh.
- Acetyl-CoA + H2O + Oxaloacetate → Citrate + Coenzyme A + H+ in the cytosol. Citrate synthase (EC 2.3.3.1, 2.3.3.16, 2.3.3.3), encoded by gltA.
- Citrate ⇌ Cis-Aconitate + H2O in the cytosol. Aconitase (half-reaction A, Citrate hydro-lyase) (EC 4.2.1.3), encoded by acnB.
- Cis-Aconitate + H2O ⇌ Isocitrate in the cytosol. Aconitase (half-reaction B, Isocitrate hydro-lyase) (EC 4.2.1.3), encoded by acnB.
- Isocitrate + Nicotinamide adenine dinucleotide phosphate ⇌ 2-Oxoglutarate + CO2 + Nicotinamide adenine dinucleotide phosphate - reduced in the cytosol. Isocitrate dehydrogenase (NADP) (EC 1.1.1.42), encoded by icdA.
- 2-Oxoglutarate + Coenzyme A + Nicotinamide adenine dinucleotide → CO2 + Nicotinamide adenine dinucleotide - reduced + Succinyl-CoA in the cytosol. 2-Oxogluterate dehydrogenase (EC 1.2.1.52, 1.2.4.2, 1.8.1.4), encoded by sucA and lpdA and sucB.
- L-Malate + O2 ⇌ Hydrogen peroxide + Oxaloacetate in the cytosol. Malate oxidase (EC 1.1.5.4), no gene assigned.
- L-Malate + Ubiquinone-8 → Oxaloacetate + Ubiquinol-8 in the cytosol. Malate dehydrogenase (ubiquinone 8 as acceptor), encoded by yojH.
- L-Malate + Menaquinone 8 → Menaquinol 8 + Oxaloacetate in the cytosol. Malate dehydrogenase (menaquinone 8 as acceptor), encoded by yojH.
- Fumarate + Menaquinol 8 → Menaquinone 8 + Succinate in the cytosol. Fumarate reductase, encoded by frdB and frdD and frdC and frdA.

Subsystem: Citric Acid Cycle